Valine, Leucine, and Isoleucine Metabolism in Escherichia coli str. K-12 substr. MG1655
Subsystem of Ecoli_iJR904.glc.l3.old (SystemsBioinformatics/cbmpy), a genome-scale metabolic model of Escherichia coli str. K-12 substr. MG1655. It holds 15 reactions and 18 genes.

- 3-Carboxy-2-hydroxy-4-methylpentanoate + NAD+ → 3-Carboxy-4-methyl-2-oxopentanoate + H+ + NADH in the cytosol. _3-isopropylmalate dehydrogenase (EC 1.1.1.85), encoded by leuB.
- 3-Carboxy-4-methyl-2-oxopentanoate + H+ → 4-Methyl-2-oxopentanoate + CO2 in the cytosol. _2-Oxo-4-methyl-3-carboxypentanoate decarboxylation (EC 1.1.1.85), encoded by leuB.
- 4-Methyl-2-oxopentanoate + L-Glutamate → 2-Oxoglutarate + L-Leucine in the cytosol. leucine transaminase (irreversible) (EC 2.6.1.42), encoded by (tyrB) or (ilvE).
- 2-Oxoglutarate + L-Valine ⇌ 3-Methyl-2-oxobutanoate + L-Glutamate in the cytosol. valine transaminase (EC 2.6.1.42), encoded by ilvE.
- 3-Methyl-2-oxobutanoate + Acetyl-CoA + H2O → 3-Carboxy-3-hydroxy-4-methylpentanoate + CoA + H+ in the cytosol. _2-isopropylmalate synthase (EC 4.1.3.12), encoded by leuA.
- 2-Isopropylmaleate + H2O ⇌ 3-Carboxy-3-hydroxy-4-methylpentanoate in the cytosol. _2-isopropylmalate hydratase (EC 4.2.1.33), encoded by leuC and leuD.
- 2-Oxoglutarate + L-Isoleucine ⇌ (S)-3-Methyl-2-oxopentanoate + L-Glutamate in the cytosol. isoleucine transaminase (EC 2.6.1.42), encoded by ilvE.
- H+ + 2 Pyruvate → (S)-2-Acetolactate + CO2 in the cytosol. acetolactate synthase (EC 4.1.3.18), encoded by (ilvN and ilvB) or (ilvI and ilvH) or (ilvG and ilvM and ilvG).
- (S)-2-Acetolactate + H+ + NADPH → (R)-2,3-Dihydroxy-3-methylbutanoate + NADP+ in the cytosol. acetohydroxy acid isomeroreductase (EC 1.1.1.86), encoded by ilvC.
- (R)-2,3-Dihydroxy-3-methylbutanoate → 3-Methyl-2-oxobutanoate + H2O in the cytosol. dihydroxy-acid dehydratase (2,3-dihydroxy-3-methylbutanoate) (EC 4.2.1.9), encoded by ilvD.
- L-Threonine → 2-Oxobutanoate + Ammonium in the cytosol. L-threonine deaminase (EC 4.3.1.19), encoded by (ilvA) or (tdcB) or (sdaB) or (sdaA).
- 2-Oxobutanoate + H+ + Pyruvate → (S)-2-Aceto-2-hydroxybutanoate + CO2 in the cytosol. _2-aceto-2-hydroxybutanoate synthase (EC 2.2.1.6), encoded by (ilvN and ilvB) or (ilvI and ilvH) or (ilvG and ilvM and ilvG).
- (S)-2-Aceto-2-hydroxybutanoate + H+ + NADPH → (R)-2,3-Dihydroxy-3-methylpentanoate + NADP+ in the cytosol. ketol-acid reductoisomerase (2-Aceto-2-hydroxybutanoate) (EC 1.1.1.86), encoded by ilvC.
- (R)-2,3-Dihydroxy-3-methylpentanoate → (S)-3-Methyl-2-oxopentanoate + H2O in the cytosol. Dihydroxy-acid dehydratase (2,3-dihydroxy-3-methylpentanoate) (EC 4.2.1.9), encoded by ilvD.
- 3-Carboxy-2-hydroxy-4-methylpentanoate ⇌ 2-Isopropylmaleate + H2O in the cytosol. _3-isopropylmalate dehydratase (EC 4.2.1.33), encoded by leuC and leuD.

Genes: leuB, ilvD, ilvN, ilvB, ilvI, ilvH, ilvG, ilvM, tyrB, ilvE, ilvC, ilvA, tdcB, sdaB, sdaA, leuC, leuD, leuA